EMBL GEMs Nesterenkonia massiliensis NP1, a genome-scale metabolic model of Nesterenkonia massiliensis NP1: subsystems with one or two reactions
The model file names no subsystems; reactions are grouped by the subsystem or pathway that their identifiers have in BiGG, VMH, KEGG or MetaCyc, so a group may be only a fragment of its pathway.

1 2 Propanediol Catabolism
1. R Propane 1 2 diol dehydratase
   (R)-Propane-1,2-diol → H2O + Propanal  (cytosol)
2. Methylmalonate-semialdehyde dehydrogenase (propanol), EC 1.2.1.87
   CoA + NAD+ + Propanal ⇌ H+ + NADH + Propanoyl-CoA  (cytosol)

Urea cycle and metabolism of amino groups
1. 4-Aminobutyraldehyde:NAD+ oxidoreductase, EC 1.2.1.3
   4-Aminobutanal + H2O + NADP+ → 4-Aminobutanoate + 2 H+ + NADPH  (cytosol)
   Genes: WP_044494811.1

Lipids
1. Acetyl CoA C acyltransferase  decanoyl CoA, EC 2.3.1.16
   Acetyl-CoA + Decanoyl CoA ⇌ 3-Oxododecanoyl-CoA + CoA  (cytosol)
2. Acyl CoA dehydrogenase  decanoyl CoA, EC 1.1.1, 1.3.99.3
   NAD+ + Decanoyl CoA ⇌ Trans-Dec-2-enoyl-CoA + H+ + NADH  (cytosol)
   Genes: WP_044495726.1

Aminosugars metabolism
1. Phosphoacetylglucosamine mutase, EC 5.4.2.3
   N-Acetyl-D-glucosamine 6-phosphate ⇌ N-Acetyl-D-glucosamine 1-phosphate  (cytosol)
   Genes: WP_044493943.1

Fatty Acid Degradation
1. Acyl-CoA dehydrogenase (butanoyl-CoA), EC 1.3.99.2
   Crotonoyl-CoA + H+ + NADH → Butanoyl-CoA + NAD+  (cytosol)
   Genes: WP_044493792.1 or WP_044495726.1 or WP_044496084.1
2. Acyl-CoA dehydrogenase (hexanoyl-CoA), EC 1.3.1.44
   H+ + Trans-Hex-2-enoyl-CoA + NADH → Hexanoyl-CoA (n-C6:0CoA) + NAD+  (cytosol)
   Genes: WP_044493792.1 or WP_044495726.1

Propanoate metabolism
1. Acetyl-CoA synthase (propionate), EC 6.2.1.17
   ATP + CoA + Propionate (n-C3:0) → AMP + Propanoyl-CoA + Diphosphate  (cytosol)
   Genes: WP_044495214.1

Pyruvate Met
1. Acylphosphatase (2), EC 3.6.1.7
   Acetyl phosphate + H2O → Acetate + H+ + Phosphate  (cytosol)
   Genes: WP_044494142.1

Thiamine metabolism
1. 4 amino 5 hydroxymethyl 2 methylpyrimidine synthetase
   5-amino-1-(5-phospho-D-ribosyl)imidazole + 2 H+ → 4-Amino-5-hydroxymethyl-2-methylpyrimidine + Glycolaldehyde + Phosphate  (cytosol)

IMP Biosynthesis
1. Phosphoribosylaminoimidazole carboxylase, EC 4.1.1.21
   5-amino-1-(5-phospho-D-ribosyl)imidazole + CO2 ⇌ 5-amino-1-(5-phospho-D-ribosyl)imidazole-4-carboxylate + H+  (cytosol)
   Genes: (WP_044493574.1 and WP_081652731.1) or (WP_081652731.1 and WP_081652732.1)

Purine metabolism
1. Allantoin transport in via proton symport
   Allantoin [extracellular space] + H+ [extracellular space] ⇌ Allantoin [cytosol] + H+ [cytosol]
2. Nucleoside diphosphate kinase  ATPIDP, EC 2.7.4.6
   ATP + IDP → ADP + ITP  (cytosol)
   Genes: WP_044492828.1

Ubiquinone Biosynthesis
1. S-adenosylmethione:2-demthylmenaquinone methyltransferase (menaquinone 8)
   2-Demethylmenaquinone 8 + S-Adenosyl-L-methionine + H+ → S-Adenosyl-L-homocysteine + Menaquinol 8  (cytosol)
   Genes: WP_044493722.1

ATP-driven transport
1. L-arginine transport via ABC system, EC 3.6.3.21
   ATP [cytosol] + H2O [cytosol] + L-Arginine [extracellular space] → ADP [cytosol] + L-Arginine [cytosol] + H+ [cytosol] + Phosphate [cytosol]
   Genes: WP_044493775.1 and WP_044493778.1 and WP_044494351.1

Glycine, serine and threonine metabolism
1. Betaine-aldehyde dehydrogenase, EC 1.2.1.8
   Betaine aldehyde + H2O + NAD+ → Glycine betaine + 2 H+ + NADH  (cytosol)
   Genes: WP_044495680.1 or WP_044496391.1
2. Glycine-cleavage complex, EC 1.4.4.2
   Glycine + H+ + Lipoylprotein → CO2 + S Aminomethyldihydrolipoylprotein  (cytosol)
   Genes: WP_044493019.1

Alternate Carbon and Nitrogen source, Amines and Polyamines Metabolism
1. Betaine-aldehyde dehydrogenase, EC 1.2.1.8
   Betaine aldehyde + H2O + NADP+ → Glycine betaine + 2 H+ + NADPH  (cytosol)
   Genes: WP_044495680.1

Butanoate metabolism
1. R R  butanediol dehydrogenase, EC 1.1.1.4
   NAD+ + R R 2 3 Butanediol ⇌ H+ + NADH + R Acetoin  (cytosol)
   Genes: WP_044496198.1
2. HCO3 equilibration reaction, EC 4.2.1.1
   CO2 + H2O ⇌ H+ + Bicarbonate  (cytosol)
   Genes: WP_044495978.1 (can also be spontaneous)

Aromatic Compounds Degradation, Toluene Pathway
1. Catechol 2 3 dioxygenase, EC 1.13.11.2
   O2 + Catechol → 2-Hydroxymuconate semialdehyde  (cytosol)
   Genes: WP_044494003.1
2. 2 hydroxymuconic semi aldehyde, EC 3.7.1.9
   H2O + 2-Hydroxymuconate semialdehyde → Formate + 2 H+ + 2-Oxopent-4-enoate  (cytosol)
   Genes: WP_044495153.1

Other Amino Acid Metabolism
1. Choline dehydrogenase, EC 1.1.1.1
   Choline + NAD+ → Betaine aldehyde + H+ + NADH  (cytosol)
   Genes: WP_044496393.1
2. D amino acid oxidase, EC 1.4.3.3
   D-Alanine + H2O + O2 → Hydrogen peroxide + Ammonium + Pyruvate  (cytosol)
   Genes: WP_044495247.1

Pyrimidine metabolism
1. DCTP deaminase, EC 3.5.4.13
   CTP + H+ + H2O → Ammonium + UTP  (cytosol)
   Genes: WP_044496074.1

UTP/CTP de novo Synthesis
1. DHORD3, EC 1.3.3.1
   (S)-Dihydroorotate + Menaquinone 6 ⇌ Orotate + Menaquinol 6  (cytosol)
   Genes: WP_044493434.1

Riboflavin metabolism
1. GTP cyclohydrolase II
   GTP + 3 H2O → Formate + 2 H+ + Diphosphate + 2 5 Diamino 6 hydroxy 4 5 phosphoribosylamino pyrimidine  (cytosol)
   Genes: WP_081652475.1
2. Diaminohydroxyphosphoribosylaminopyrimidine deaminase
   H+ + H2O + 2 5 Diamino 6 hydroxy 4 5 phosphoribosylamino pyrimidine → 5-Amino-6-(5'-phosphoribosylamino)uracil + Ammonium  (cytosol)
   Genes: WP_044492949.1

Fatty acid synthesis
1. Fatty acid biosynthesis (n-C16:0)
   3 H+ + Malonyl-[acyl-carrier protein] + Myristoyl-ACP (n-C14:0ACP) + 2 NADPH → Acyl carrier protein + CO2 + H2O + 2 NADP+ + Palmitoyl-ACP (n-C16:0ACP)  (cytosol)

One carbon pool by folate
1. Glycine cleavage complex, EC 2.1.2.10
   5,6,7,8-Tetrahydrofolate + S Aminomethyldihydrolipoylprotein → 5,10-Methylenetetrahydrofolate + Ammonium + Dihydrolipolprotein  (cytosol)

Amino acids and related molecules
1. Gamma glutamyltransferase, EC 3.4.19, 3.4.19.13
   Reduced glutathione + H2O ⇌ Cys-Gly + L-Glutamate  (extracellular space)
   Genes: WP_044492634.1
2. Tryptophanase  L cysteine, EC 4.4.1.1, 4.4.1.28, 4.4.1.8
   L-Cysteine + H2O → H+ + Hydrogen sulfide + Ammonium + Pyruvate  (cytosol)
   Genes: WP_044493573.1

Putative Transporters
1. D-glucarate transport via proton symport, reversible
   D-Glucarate [extracellular space] + H+ [extracellular space] ⇌ D-Glucarate [cytosol] + H+ [cytosol]

Glyoxylate Metabolism
1. Glycerate kinase, EC 2.7.1.31
   ATP + (R)-Glycerate → 3-Phospho-D-glycerate + ADP + H+  (cytosol)
   Genes: WP_044495725.1

Channel-type facilitator
1. Potassium transport out via proton antiport
   Potassium [cytosol] + H+ [extracellular space] → H+ [cytosol] + Potassium [extracellular space]
   Genes: WP_044494153.1 or WP_044494155.1 or WP_044496065.1 or WP_044496069.1 or WP_081652744.1

Starch and sucrose metabolism
1. Alpha glucosidase, EC 3.2.1.20
   H2O + Maltose → 2 D-Glucose  (cytosol)
   Genes: WP_044494823.1

Inositol phosphate metabolism
1. Myo Inositol 1 phosphate synthase, EC 5.5.1.4
   D-Glucose 6-phosphate → 1D-myo-Inositol 1-phosphate  (cytosol)
   Genes: WP_044495641.1

Energy Metabolism
1. NAD:FAD oxidoreductase
   FADH2 + 2 NAD+ + Ferredoxin (reduced form 4:2) ⇌ FAD + 2 NADH + Ferredoxin (oxidized form 4:2)  (cytosol)
   Genes: WP_044495720.1 and WP_044495722.1

Nicotinate and nicotinamide metabolism
1. NAPRTase, EC 2.4.2.11
   H+ + Nicotinate + 5-Phospho-alpha-D-ribose 1-diphosphate → Nicotinate D-ribonucleotide + Diphosphate  (cytosol)
   Genes: WP_081652466.1

Other
1. Ammomnium proton dissociation
   H+ + Ammonia ⇌ Ammonium  (cytosol)
   Genes: none (spontaneous)

Biomass and maintenance functions
1. Nucleoside-triphosphatase (ATP), EC 3.6.4.9
   ATP + H2O → ADP + H+ + Phosphate  (cytosol)
   Genes: WP_044493169.1 or WP_044493377.1 or WP_049897593.1
2. ATP maintenance requirement, EC 3.6.1.15, 3.6.1.3, 3.6.1.5
   ATP + H2O → ADP + H+ + Phosphate  (cytosol)
   Genes: none (spontaneous)

Folate biosynthesis
1. PABB, EC 2.6.1.85
   Chorismate + Ammonium → 4-amino-4-deoxychorismate + H2O  (cytosol)
   Genes: WP_049897813.1

Gluconeogenesis
1. Pyruvate dehydrogenase (lipoamide), EC 1.2.4.1
   H+ + Pyruvate + Lipoamide → CO2 + S-Acetyldihydrolipoamide  (cytosol)
   Genes: WP_044493311.1 and WP_081652511.1
2. Pyruvate dehydrogenase (dihydrolipoamide) reversible, EC 2.3.1.12
   CoA + S-Acetyldihydrolipoamide ⇌ Acetyl-CoA + Dihydrolipoamide  (cytosol)

Respiration
1. Polyphosphate kinase
   ATP + Diphosphate → ADP + Inorganic triphosphate  (cytosol)
   Genes: WP_044494730.1
2. Polyphosphate kinase
   ATP + Phosphate → ADP + Diphosphate  (cytosol)
   Genes: WP_044494730.1

CoA Biosynthesis
1. 4'-Phosphopantothenate:L-cysteine ligase, EC 6.3.2.5
   D-4'-Phosphopantothenate + ATP + L-Cysteine → N-((R)-4-Phosphopantothenoyl)-L-cysteine + AMP + H+ + Diphosphate  (cytosol)

Alternate Carbon source
1. Raffinose hydrolase, EC 3.2.1.26
   H2O + Raffinose → D-Fructose + Melibiose  (periplasm)

Secondary transporters
1. D sorbitol transport in via proton symport
   H+ [extracellular space] + D-Sorbitol [extracellular space] → H+ [cytosol] + D-Sorbitol [cytosol]

Cofactor Metabolism
1. SHCHCS
   Isochorismate + Succinic semialdehyde → 2-Succinyl-6-hydroxy-2,4-cyclohexadiene-1-carboxylate + Pyruvate  (cytosol)
   Genes: WP_044493718.1
2. SHCHF2
   Fe2+ + Sirohydrochlorin 2 → 2 H+ + Siroheme  (cytosol)
   Genes: WP_069956233.1

Oxidoreduction of electron transfer metabolites
1. Succinyl-coA reductase (NADPH), EC 1.2.1.76
   H+ + NADPH + Succinyl-CoA ⇌ CoA + NADP+ + Succinic semialdehyde  (cytosol)
   Genes: WP_044493684.1

Aromatic Compound degradation
1. Succinyl:benzoate CoA transferase
   4 H+ + Succinyl-CoA + Benzoate ⇌ Succinate + Benzoyl-CoA  (cytosol)
   Genes: WP_044494694.1
2. Succinyl:4-hydroxybenzoate CoA transferase
   4-Hydroxybenzoate + Succinyl-CoA ⇌ Succinate + 4 hydroxybenoyl CoA  (cytosol)
   Genes: WP_044494694.1

Cofactor and Prosthetic Group Metabolism
1. Hydrogen peroxide reductase (thioredoxin), EC 1.11.1.16
   Hydrogen peroxide + Reduced thioredoxin → 2 H2O + Oxidized thioredoxin  (cytosol)
   Genes: (WP_044492861.1 and WP_044493760.1) or (WP_044492861.1 and WP_044495631.1)

Tryptophan metabolism
1. Tryptophan transaminase, EC 2.6.1.27
   2-Oxoglutarate + L-Tryptophan ⇌ L-Glutamate + Indolepyruvate  (cytosol)
   Genes: WP_044494158.1